Vitamin B6 metabolism in Blautia obeum 2 (metagenomic species pangenome msp_0722)
Subsystem of Gut microbiome atlas model msp_0722, a genome-scale metabolic model of Blautia obeum 2 (metagenomic species pangenome msp_0722). It holds 5 reactions.
The model file names no subsystems; reactions are grouped by the subsystem or pathway that their identifiers have in BiGG, VMH, KEGG or MetaCyc, so a group may be only a fragment of its pathway.

1. Pyridoxamine:pyruvate aminotransferase (rxn01253), EC 2.6.1.30
   Pyruvate + PM <=> L-Alanine + Pyridoxal  (cytosol)

2. ATP:pyridoxal 5'-phosphotransferase (rxn00124), EC 2.7.1.35
   ATP + Pyridoxal => ADP + Pyridoxal phosphate  (cytosol)

3. ATP:pyridoxal 5'-phosphotransferase (rxn01396), EC 2.7.1.35
   ATP + Pyridoxol => ADP + Pyridoxine phosphate  (cytosol)

4. ATP:pyridoxal 5'-phosphotransferase (rxn01807), EC 2.7.1.35
   ATP + PM => ADP + Pyridoxamine phosphate  (cytosol)

5. O-Phospho-4-hydroxy-L-threonine phospho-lyase (adding water) (rxn03446), EC 4.2.3.1
   H2O + 4-(Phosphonooxy)-threonine => Phosphate + H+ + 4-Hydroxy-L-threonine  (cytosol)